Cardiolipin Biosynthesis CL(8:0/11:0/a-15:0/16:0) (SMP0306876)

Organism: Mus musculus
Category: Metabolite Pathway / Metabolic

Summary:
Cardiolipin (CL) is an important component of the inner mitochondrial membrane where it constitutes about 20% of the total lipid composition. It is essential for the optimal function of numerous enzymes that are involved in mitochondrial energy metabolism (Wikipedia). Cardiolipin biosynthesis occurs mainly in the mitochondria, but there also exists an alternative synthesis route for CDP-diacylglycerol that takes place in the endoplasmic reticulum. This second route may supplement this pathway. All membrane-localized enzymes are coloured dark green in the image. First, dihydroxyacetone phosphate (or glycerone phosphate) from glycolysis is used by the cytosolic enzyme glycerol-3-phosphate dehydrogenase [NAD(+)] to synthesize sn-glycerol 3-phosphate. Second, the mitochondrial outer membrane enzyme glycerol-3-phosphate acyltransferase esterifies an acyl-group to the sn-1 position of sn-glycerol 3-phosphate to form 1-acyl-sn-glycerol 3-phosphate (lysophosphatidic acid or LPA). Third, the enzyme 1-acyl-sn-glycerol-3-phosphate acyltransferase converts LPA into phosphatidic acid (PA or 1,2-diacyl-sn-glycerol 3-phosphate) by esterifying an acyl-group to the sn-2 position of the glycerol backbone. PA is then transferred to the inner mitochondrial membrane to continue cardiolipin synthesis. Fourth, magnesium-dependent phosphatidate cytidylyltransferase catalyzes the conversion of PA into CDP-diacylglycerol. Fifth, CDP-diacylglycerol--glycerol-3-phosphate 3-phosphatidyltransferase synthesizes phosphatidylglycerophosphate (PGP). Sixth, phosphatidylglycerophosphatase and protein-tyrosine phosphatase dephosphorylates PGP to form phosphatidylglycerol (PG). Last, cardiolipin synthase catalyzes the synthesis of cardiolipin by transferring a phosphatidyl group from a second CDP-diacylglycerol to PG. It requires a divalent metal cation cofactor.

References:
PMID 3027100, PMID 3755721, PMID 3015943, PMID 1721057, PMID 16682971, PMID 16141072